One subsystem of model_aferrooxidans_new (ruirnunes/MicrobialCommunity), a genome-scale metabolic model of an organism or community that the file does not name: 7 reactions and 11 genes.

1. 5-Carboxy-2-pentenoyl-CoA + H2O <=> (3S)-3-Hydroxyadipyl-CoA, EC 4.2.1.17
   H2O + 5-Carboxy-2-pentenoyl-CoA ⇌ (3S)-3-Hydroxyadipyl-CoA  (inside)
   Genes: ACU54300 or ACU54299 or ACU53541

2. (3S)-3-Hydroxyadipyl-CoA + NAD+ <=> 3-Oxoadipyl-CoA + NADH + H+, EC 1.1.1.35, 1.1.1.157
   (3S)-3-Hydroxyadipyl-CoA + NAD+ ⇌ H+ + 3-Oxoadipyl-CoA + NADH  (inside)
   Genes: ACU53665

3. Succinyl-CoA + Acetyl-CoA <=> CoA + 3-Oxoadipyl-CoA, EC 2.3.1.174, 2.3.1.16
   Succinyl-CoA + Acetyl-CoA ⇌ 3-Oxoadipyl-CoA + CoA  (inside)
   Genes: ACU53230 or ACU53056 or ACU54296

4. L-Phenylalanine + 2-Oxoglutarate <=> Phenylpyruvate + L-Glutamate, EC 2.6.1.57, 2.6.1.5, 2.6.1.1, 2.6.1.9
   2-Oxoglutarate + L-Phenylalanine ⇌ L-Glutamate + Phenylpyruvate  (inside)
   Genes: ACU54043 or ACU54839

5. 2-Hydroxy-6-ketononatrienedioate + H2O <=> 2-Hydroxy-2,4-pentadienoate + Fumarate, EC 3.7.1.14
   H2O + 2-Hydroxy-6-ketononatrienedioate ⇌ 2-Hydroxy-2,4-pentadienoate + Fumarate  (inside)
   Genes: ACU53778

6. 2-Hydroxy-2,4-pentadienoate + Succinate <=> 2-Hydroxy-6-oxonona-2,4-diene-1,9-dioate + H2O, EC 3.7.1.14
   2-Hydroxy-2,4-pentadienoate + Succinate ⇌ H2O + 2-Hydroxy-6-oxonona-2,4-diene-1,9-dioate  (inside)
   Genes: ACU53778

7. L-Phenylalanine + Oxygen <=> 2-Phenylacetamide + CO2, EC 1.11.1.21
   Oxygen + L-Phenylalanine ⇌ 2-Phenylacetamide + CO2  (inside)
   Genes: ACU53264

Subsystem: Phenylalanine metabolism